One subsystem of Path2Models BMID000000140987, a genome-scale metabolic model of Staphylococcus aureus subsp. aureus VC40: 2 reactions and 1 gene.
The model assigns no subsystems; reactions are grouped by the KEGG pathway of their KEGG reaction, so a group may be only a fragment of its pathway. Arrows are two-way because the pipeline did not curate directions.

- glycocholate + H2O <-> glycine + cholate in the intracellular. Glycocholate amidohydrolase (EC 3.5.1.24), encoded by SAVC_01120.
- H2O + Taurocholate <-> taurine + cholate in the intracellular. Taurocholate amidohydrolase (EC 3.5.1.24), encoded by SAVC_01120.

Subsystem: Primary bile acid biosynthesis